A KEGG organism pathway
Organism: Chlamydia trachomatis Sweden2 (Prokaryotes > Bacteria > Chlamydiota > Chlamydia)
The steps and any description are KEGG's general ones. This genome's genes are matched to them by orthology.

## Genes
* cydA (SW2_0131): cytochrome d ubiquinol oxidase subunit I [K00425; EC 7.1.1.7]
* cydB (SW2_0141): cytochrome d ubiquinol oxidase subunit II [K00426; EC 7.1.1.7]
* atpA (SW2_3101): V-type ATP synthase alpha chain [K02117; EC 7.1.2.2, 7.2.2.1]
* atpB (SW2_3091): V-type sodium ATP synthase subunit B [K02118]
* atpD (SW2_3081): V-type ATP synthase subunit D [K02120]
* atpE (SW2_3121): V-type ATP synthase subunit E [K02121]
* atpI (SW2_3071): V-type sodium ATP synthase subunit I [K02123]
* atpK (SW2_3061): V-type sodium ATP synthase subunit C [K02124]
* ppa (SW2_7841): inorganic pyrophosphatase [K01507; EC 3.6.1.1]

This pathway is Oxidative phosphorylation - Chlamydia trachomatis Sweden2.
KEGG pathway csw00190
Class: Metabolism > Energy metabolism
